De Novo Triacylglycerol Biosynthesis TG(22:0/22:4(7Z,10Z,13Z,16Z)/20:3(8Z,11Z,14Z)) (PW163028)

Organism: Bos taurus
Category: Metabolic
Propagated by homology from PW037208

Summary:
A triglyceride (TG, triacylglycerol, TAG, or triacylglyceride) is an ester derived from glycerol and three fatty acids. Triglycerides are the main constituents of body fat in humans and other animals, as well as vegetable fat. They are also present in the blood to enable the bidirectional transference of adipose fat and blood glucose from the liver, and are a major component of human skin oils. (Wikipedia) De novo biosynthesis of triglycerides is also known as the phosphatidic acid pathway, and it is mainly associated with the liver and adipose tissue. All membrane-localized enzymes are coloured dark green in the image. First, dihydroxyacetone phosphate (or glycerone phosphate) from glycolysis is used by the cytosolic enzyme glycerol-3-phosphate dehydrogenase [NAD(+)] to synthesize sn-glycerol 3-phosphate. Second, the mitochondrial outer membrane enzyme glycerol-3-phosphate acyltransferase esterifies an acyl-group to the sn-1 position of sn-glycerol 3-phosphate to form 1-acyl-sn-glycerol 3-phosphate (lysophosphatidic acid or LPA). The next three steps are localized to the endoplasmic reticulum membrane. The enzyme 1-acyl-sn-glycerol-3-phosphate acyltransferase converts LPA into phosphatidic acid (1,2-diacyl-sn-glycerol 3-phosphate) by esterifying an acyl-group to the sn-2 position of the glycerol backbone. Next, magnesium-dependent phosphatidate phosphatase catalyzes the conversion of phosphatidic acid into diacylglycerol. Last, the enzyme diacylglycerol O-acyltransferase synthesizes triacylglycerol from diacylglycerol and a fatty acyl-CoA.

Reactions among these elements:
1. Dihydroxyacetone phosphate + NADH => Glycerol 3-phosphate + NAD; catalyst: Glycerol-3-phosphate dehydrogenase [NAD(+)], cytoplasmic (GPD1)
2. Docosanoyl-CoA + Glycerol 3-phosphate => Coenzyme A + LysoPA(22:0/0:0); catalyst: Glycerol-3-phosphate acyltransferase (GNPAT)
3. LysoPA(22:0/0:0) + Adrenoyl-CoA => Coenzyme A + PA(22:0/22:4(7Z,10Z,13Z,16Z)); catalyst: 1-Acyl-sn-glycerol-3-phosphate acyltransferase (AGPAT1)
4. PA(22:0/22:4(7Z,10Z,13Z,16Z)) + Water => DG(22:0/22:4(7Z,10Z,13Z,16Z)/0:0) + Phosphate; catalyst: Phosphatidate phosphatase
5. DG(22:0/22:4(7Z,10Z,13Z,16Z)/0:0) + Dihomo-γ-Linolenoyl-CoA => TG(22:0/22:4(7Z,10Z,13Z,16Z)/20:3(8Z,11Z,14Z)) + Coenzyme A; catalyst: Diacylglycerol O-acyltransferase

Proteins:
Glycerol-3-phosphate dehydrogenase [NAD(+)], cytoplasmic (GPD1, Q5EA88)

Metabolites:
Adrenoyl-CoA; Coenzyme A; DG(22:0/22:4(7Z,10Z,13Z,16Z)/0:0); Dihomo-γ-Linolenoyl-CoA; Dihydroxyacetone phosphate; Docosanoyl-CoA; Glycerol 3-phosphate; Hydrogen Ion; LysoPA(22:0/0:0); NAD; NADH; PA(22:0/22:4(7Z,10Z,13Z,16Z)); Phosphate; TG(22:0/22:4(7Z,10Z,13Z,16Z)/20:3(8Z,11Z,14Z)); Water